Pathway: Metabolic pathways - Burkholderia sp. JP2-270 (part 2 of 11)
KEGG pathway burk01100
Organism: Burkholderia sp. JP2-270 (Prokaryotes > Bacteria > Betaproteobacteria > Burkholderia)
Derived from the reference map by orthology, which does not show that the pathway is active here.

Pentose phosphate pathway (Pentose phosphate cycle) (module M00004, complete in this genome):
4. D-Ribulose 5-phosphate <=> D-Xylulose 5-phosphate (R01529, EC 5.1.3.1). Catalysed by ribulose-phosphate 3-epimerase: DM992_01385.
5. From the product of step 3: D-Ribulose 5-phosphate <=> D-Ribose 5-phosphate. D-Ribose 5-phosphate <=> D-Ribulose 5-phosphate (R01056, EC 5.3.1.6). Catalysed by ribose 5-phosphate isomerase A: DM992_13430.
6. D-Ribose 5-phosphate + D-Xylulose 5-phosphate <=> Sedoheptulose 7-phosphate + D-Glyceraldehyde 3-phosphate. Sedoheptulose 7-phosphate + D-Glyceraldehyde 3-phosphate <=> D-Ribose 5-phosphate + D-Xylulose 5-phosphate (R01641, EC 2.2.1.1). Catalysed by transketolase: tkt (DM992_00815), tkt (DM992_33565), DM992_36750, DM992_36755.
7. Sedoheptulose 7-phosphate + D-Glyceraldehyde 3-phosphate <=> D-Erythrose 4-phosphate + D-Fructose 6-phosphate (R08575, EC 2.2.1.2). Catalysed by transaldolase: tal (DM992_08365).
8. D-Erythrose 4-phosphate + D-Xylulose 5-phosphate <=> D-Fructose 6-phosphate + D-Glyceraldehyde 3-phosphate. D-Fructose 6-phosphate + D-Glyceraldehyde 3-phosphate <=> D-Erythrose 4-phosphate + D-Xylulose 5-phosphate (R01067, EC 2.2.1.1). Catalysed by transketolase: tkt, DM992_36750, DM992_36755.
9. D-Fructose 6-phosphate <=> alpha-D-Glucose 6-phosphate. alpha-D-Glucose 6-phosphate <=> D-Fructose 6-phosphate (R13199, EC 5.3.1.9). Catalysed by glucose-6-phosphate isomerase: DM992_10940.
10. alpha-D-Glucose 6-phosphate <=> beta-D-Glucose 6-phosphate (R02739, EC 5.3.1.9). Catalysed by glucose-6-phosphate isomerase: DM992_10940.

Valine/isoleucine biosynthesis, pyruvate => valine / 2-oxobutanoate => isoleucine (module M00019, complete in this genome):
1. Pyruvate <=> (S)-2-Acetolactate. (S)-2-Acetolactate + CO2 <=> 2 Pyruvate (R00226, EC 2.2.1.6). Catalysed by acetolactate synthase I/II/III large subunit: DM992_03210, DM992_08725, DM992_29710, DM992_31205, DM992_34350; acetolactate synthase I/III small subunit: DM992_08730.
2. (S)-2-Acetolactate <=> 3-Hydroxy-3-methyl-2-oxobutanoic acid (R05071, EC 1.1.1.86). Catalysed by ketol-acid reductoisomerase: DM992_08735.
3. 3-Hydroxy-3-methyl-2-oxobutanoic acid => (R)-2,3-Dihydroxy-3-methylbutanoate. (R)-2,3-Dihydroxy-3-methylbutanoate + NADP+ <=> 3-Hydroxy-3-methyl-2-oxobutanoic acid + NADPH + H+ (R04440, EC 1.1.1.86). Catalysed by ketol-acid reductoisomerase: DM992_08735.
* Alternative to steps 2-3: (S)-2-Acetolactate => (R)-2,3-Dihydroxy-3-methylbutanoate. (R)-2,3-Dihydroxy-3-methylbutanoate + NADP+ <=> (S)-2-Acetolactate + NADPH + H+ (R04439, EC 1.1.1.86). Catalysed by ketol-acid reductoisomerase: DM992_08735.
4. (R)-2,3-Dihydroxy-3-methylbutanoate <=> 3-Methyl-2-oxobutanoic acid. (R)-2,3-Dihydroxy-3-methylbutanoate <=> 3-Methyl-2-oxobutanoic acid + H2O (R04441, EC 4.2.1.9). Catalysed by dihydroxy-acid dehydratase: ilvD (DM992_07795), DM992_19555.
5. 3-Methyl-2-oxobutanoic acid <=> L-Valine. L-Valine + 2-Oxoglutarate <=> 3-Methyl-2-oxobutanoic acid + L-Glutamate (R01214, EC 2.6.1.42). Catalysed by branched-chain amino acid aminotransferase: DM992_06815.
6. New starting compound: 2-Oxobutanoate <=> (S)-2-Aceto-2-hydroxybutanoate. Pyruvate + 2-Oxobutanoate <=> (S)-2-Aceto-2-hydroxybutanoate + CO2 (R08648, EC 2.2.1.6). Catalysed by acetolactate synthase I/II/III large subunit: DM992_03210, DM992_08725, DM992_29710, DM992_31205, DM992_34350; acetolactate synthase I/III small subunit: DM992_08730.
7. (S)-2-Aceto-2-hydroxybutanoate <=> (R)-3-Hydroxy-3-methyl-2-oxopentanoate (R05069, EC 1.1.1.86). Catalysed by ketol-acid reductoisomerase: DM992_08735.
8. (R)-3-Hydroxy-3-methyl-2-oxopentanoate => (R)-2,3-Dihydroxy-3-methylpentanoate. (R)-2,3-Dihydroxy-3-methylpentanoate + NADP+ <=> (R)-3-Hydroxy-3-methyl-2-oxopentanoate + NADPH + H+ (R05068, EC 1.1.1.86). Catalysed by ketol-acid reductoisomerase: DM992_08735.
9. (R)-2,3-Dihydroxy-3-methylpentanoate <=> (S)-3-Methyl-2-oxopentanoic acid. (R)-2,3-Dihydroxy-3-methylpentanoate <=> (S)-3-Methyl-2-oxopentanoic acid + H2O (R05070, EC 4.2.1.9). Catalysed by dihydroxy-acid dehydratase: ilvD, DM992_19555.
10. (S)-3-Methyl-2-oxopentanoic acid <=> L-Isoleucine. L-Isoleucine + 2-Oxoglutarate <=> (S)-3-Methyl-2-oxopentanoic acid + L-Glutamate (R02199, EC 2.6.1.42). Catalysed by branched-chain amino acid aminotransferase: DM992_06815.

Heme biosynthesis, plants and bacteria, glutamate => heme (module M00121, complete in this genome):
1. L-Glutamate <=> L-Glutamyl-tRNA(Glu). tRNA(Glu) + L-Glutamate + ATP <=> L-Glutamyl-tRNA(Glu) + Diphosphate + AMP (R05578, EC 6.1.1.17). Catalysed by glutamyl-tRNA synthetase: DM992_10050.
2. L-Glutamyl-tRNA(Glu) <=> (S)-4-Amino-5-oxopentanoate. L-Glutamyl-tRNA(Glu) + NADPH + H+ <=> (S)-4-Amino-5-oxopentanoate + tRNA(Glu) + NADP+ (R04109, EC 1.2.1.70). Catalysed by glutamyl-tRNA reductase: DM992_01505.
3. (S)-4-Amino-5-oxopentanoate <=> 5-Aminolevulinate. 5-Aminolevulinate <=> (S)-4-Amino-5-oxopentanoate (R02272, EC 5.4.3.8). Catalysed by glutamate-1-semialdehyde 2,1-aminomutase: hemL (DM992_16860), DM992_25670.
4. 5-Aminolevulinate <=> Porphobilinogen. 2 5-Aminolevulinate <=> Porphobilinogen + 2 H2O (R00036, EC 4.2.1.24). Catalysed by porphobilinogen synthase: DM992_02230.
5. Porphobilinogen <=> Hydroxymethylbilane. 4 Porphobilinogen + H2O <=> Hydroxymethylbilane + 4 Ammonia (R00084, EC 2.5.1.61). Catalysed by hydroxymethylbilane synthase: DM992_08000.
6. Hydroxymethylbilane <=> Uroporphyrinogen III. Hydroxymethylbilane <=> Uroporphyrinogen III + H2O (R03165, EC 4.2.1.75). Catalysed by uroporphyrinogen III methyltransferase / synthase: DM992_08005.
7. Uroporphyrinogen III <=> Coproporphyrinogen III. Uroporphyrinogen III <=> Coproporphyrinogen III + 4 CO2 (R03197, EC 4.1.1.37). Catalysed by uroporphyrinogen decarboxylase: DM992_03355.
8. Coproporphyrinogen III <=> Protoporphyrinogen IX. Coproporphyrinogen III + Oxygen <=> Protoporphyrinogen IX + 2 CO2 + 2 H2O (R03220, EC 1.3.3.3). Catalysed by coproporphyrinogen III oxidase: DM992_08570. Alternatively: Coproporphyrinogen III + 2 S-Adenosyl-L-methionine <=> Protoporphyrinogen IX + 2 CO2 + 2 L-Methionine + 2 5'-Deoxyadenosine (R06895, EC 1.3.98.3). Catalysed by oxygen-independent coproporphyrinogen III oxidase: hemN (DM992_17040).
9. Protoporphyrinogen IX <=> Protoporphyrin. Protoporphyrinogen IX + 3 Acceptor <=> Protoporphyrin + 3 Reduced acceptor (R12605, EC 1.3.99.-). Catalysed by protoporphyrinogen IX oxidase: DM992_00725, DM992_24630.
10. Protoporphyrin <=> Heme. Protoporphyrin + Fe2+ <=> Heme + 2 H+ (R00310, EC 4.98.1.1). Catalysed by protoporphyrin/coproporphyrin ferrochelatase: DM992_00270.

Glycolysis (Embden-Meyerhof pathway), glucose => pyruvate (module M00001, complete in this genome):
1. alpha-D-Glucose <=> alpha-D-Glucose 6-phosphate. ATP + alpha-D-Glucose <=> ADP + alpha-D-Glucose 6-phosphate (R01786, EC 2.7.1.2). Catalysed by glucokinase: DM992_16840, DM992_28470.
2. alpha-D-Glucose 6-phosphate <=> D-Fructose 6-phosphate. Reaction R13199 (DM992_10940), as in step 9 of module M00004.
3. D-Fructose 6-phosphate <=> D-Fructose 1,6-bisphosphate. ATP + D-Fructose 6-phosphate <=> ADP + D-Fructose 1,6-bisphosphate (R00756, EC 2.7.1.11). Catalysed by 6-phosphofructokinase 2: DM992_17795, DM992_35780.
4. D-Fructose 1,6-bisphosphate <=> Glycerone phosphate + D-Glyceraldehyde 3-phosphate (R01068, EC 4.1.2.13). Catalysed by fructose-bisphosphate aldolase, class II: DM992_06840.
5. Glycerone phosphate <=> D-Glyceraldehyde 3-phosphate. D-Glyceraldehyde 3-phosphate <=> Glycerone phosphate (R01015, EC 5.3.1.1). Catalysed by triosephosphate isomerase (TIM): DM992_08800.
6. D-Glyceraldehyde 3-phosphate <=> 3-Phospho-D-glyceroyl phosphate. D-Glyceraldehyde 3-phosphate + Orthophosphate + NAD+ <=> 3-Phospho-D-glyceroyl phosphate + NADH + H+ (R01061, EC 1.2.1.12). Catalysed by glyceraldehyde 3-phosphate dehydrogenase (phosphorylating): gap (DM992_00810).
7. 3-Phospho-D-glyceroyl phosphate <=> 3-Phospho-D-glycerate. ATP + 3-Phospho-D-glycerate <=> ADP + 3-Phospho-D-glyceroyl phosphate (R01512, EC 2.7.2.3). Catalysed by phosphoglycerate kinase: pgk (DM992_06830).
8. 3-Phospho-D-glycerate <=> 2-Phospho-D-glycerate. 2-Phospho-D-glycerate <=> 3-Phospho-D-glycerate (R01518, EC 5.4.2.11). Catalysed by 2,3-bisphosphoglycerate-dependent phosphoglycerate mutase: DM992_05585; 2,3-bisphosphoglycerate-dependent phosphoglycerate mutase: DM992_00575.
9. 2-Phospho-D-glycerate <=> Phosphoenolpyruvate. 2-Phospho-D-glycerate <=> Phosphoenolpyruvate + H2O (R00658, EC 4.2.1.11). Catalysed by enolase 1/2/3: DM992_09705.
10. Phosphoenolpyruvate <=> Pyruvate. ATP + Pyruvate <=> ADP + Phosphoenolpyruvate (R00200, EC 2.7.1.40). Catalysed by pyruvate kinase: pyk (DM992_06835), pyk (DM992_36845).

Lysine biosynthesis, succinyl-DAP pathway, aspartate => lysine (module M00016, complete in this genome):
1. L-Aspartate <=> 4-Phospho-L-aspartate. ATP + L-Aspartate <=> ADP + 4-Phospho-L-aspartate (R00480, EC 2.7.2.4). Catalysed by aspartate kinase: DM992_09885.
2. 4-Phospho-L-aspartate <=> L-Aspartate 4-semialdehyde. L-Aspartate 4-semialdehyde + Orthophosphate + NADP+ <=> 4-Phospho-L-aspartate + NADPH + H+ (R02291, EC 1.2.1.11). Catalysed by aspartate-semialdehyde dehydrogenase: asd (DM992_30650).
3. L-Aspartate 4-semialdehyde <=> (2S,4S)-4-Hydroxy-2,3,4,5-tetrahydrodipicolinate. L-Aspartate 4-semialdehyde + Pyruvate <=> (2S,4S)-4-Hydroxy-2,3,4,5-tetrahydrodipicolinate + H2O (R10147, EC 4.3.3.7). Catalysed by 4-hydroxy-tetrahydrodipicolinate synthase: dapA (DM992_05095), DM992_09765, DM992_14990, DM992_25595, DM992_34905.
4. (2S,4S)-4-Hydroxy-2,3,4,5-tetrahydrodipicolinate <=> 2,3,4,5-Tetrahydrodipicolinate. 2,3,4,5-Tetrahydrodipicolinate + NAD+ + H2O <=> (2S,4S)-4-Hydroxy-2,3,4,5-tetrahydrodipicolinate + NADH + H+ (R04198, EC 1.17.1.8). Catalysed by 4-hydroxy-tetrahydrodipicolinate reductase: DM992_00760, DM992_21490. Alternatively: 2,3,4,5-Tetrahydrodipicolinate + NADP+ + H2O <=> (2S,4S)-4-Hydroxy-2,3,4,5-tetrahydrodipicolinate + NADPH + H+ (R04199, EC 1.17.1.8). Catalysed by 4-hydroxy-tetrahydrodipicolinate reductase: DM992_00760, DM992_21490.
5. 2,3,4,5-Tetrahydrodipicolinate <=> N-Succinyl-2-L-amino-6-oxoheptanedioate. Succinyl-CoA + 2,3,4,5-Tetrahydrodipicolinate + H2O <=> CoA + N-Succinyl-2-L-amino-6-oxoheptanedioate (R04365, EC 2.3.1.117). Catalysed by 2,3,4,5-tetrahydropyridine-2,6-dicarboxylate N-succinyltransferase: dapD (DM992_10215).
6. N-Succinyl-2-L-amino-6-oxoheptanedioate <=> N-Succinyl-LL-2,6-diaminoheptanedioate. N-Succinyl-LL-2,6-diaminoheptanedioate + 2-Oxoglutarate <=> N-Succinyl-2-L-amino-6-oxoheptanedioate + L-Glutamate (R04475, EC 2.6.1.17). Catalysed by acetylornithine/N-succinyldiaminopimelate aminotransferase: DM992_07645; N-succinyldiaminopimelate aminotransferase: DM992_10220.
7. N-Succinyl-LL-2,6-diaminoheptanedioate <=> LL-2,6-Diaminoheptanedioate. N-Succinyl-LL-2,6-diaminoheptanedioate + H2O <=> Succinate + LL-2,6-Diaminoheptanedioate (R02734, EC 3.5.1.18). Catalysed by succinyl-diaminopimelate desuccinylase: DM992_10205.
8. LL-2,6-Diaminoheptanedioate <=> meso-2,6-Diaminoheptanedioate (R02735, EC 5.1.1.7). Catalysed by diaminopimelate epimerase: DM992_04400, dapF (DM992_25550).
9. meso-2,6-Diaminoheptanedioate <=> L-Lysine. meso-2,6-Diaminoheptanedioate <=> L-Lysine + CO2 (R00451, EC 4.1.1.20). Catalysed by diaminopimelate decarboxylase: DM992_21915, DM992_35995, DM992_36330.

Cobalamin biosynthesis, cobyrinate a,c-diamide => cobalamin (module M00122, complete in this genome):
1. Cob(II)yrinate a,c diamide <=> Adenosyl cobyrinate a,c diamide. 2 ATP + 2 Cob(II)yrinate a,c diamide + [Reduced NADPH---hemoprotein reductase] <=> 2 Triphosphate + 2 Adenosyl cobyrinate a,c diamide + [Oxidized NADPH---hemoprotein reductase] (R12184, EC 2.5.1.17). Catalysed by cob(I)alamin adenosyltransferase: DM992_00325; cob(I)alamin adenosyltransferase: cobO (DM992_12910).
2. Adenosyl cobyrinate a,c diamide <=> Adenosyl cobyrinate hexaamide. Adenosyl cobyrinate a,c diamide + 4 L-Glutamine + 4 ATP + 4 H2O <=> Adenosyl cobyrinate hexaamide + 4 L-Glutamate + 4 Orthophosphate + 4 ADP (R05225, EC 6.3.5.10). Catalysed by adenosylcobyric acid synthase: DM992_07885.
3. Adenosyl cobyrinate hexaamide <=> Adenosyl cobinamide. ATP + Adenosyl cobyrinate hexaamide + (R)-1-Aminopropan-2-ol <=> ADP + Orthophosphate + Adenosyl cobinamide (R07302, EC 6.3.1.10). Catalysed by cobalamin biosynthesis protein CobC: DM992_07870; adenosylcobinamide-phosphate synthase: DM992_07875, DM992_16240.
4. Adenosyl cobinamide <=> Adenosyl cobinamide phosphate. Adenosyl cobinamide + ATP <=> Adenosyl cobinamide phosphate + ADP (R05221, EC 2.7.1.156). Catalysed by adenosylcobinamide kinase / adenosylcobinamide-phosphate guanylyltransferase: DM992_07880. Alternatively: Adenosyl cobinamide + GTP <=> Adenosyl cobinamide phosphate + GDP (R06558, EC 2.7.1.156). Catalysed by adenosylcobinamide kinase / adenosylcobinamide-phosphate guanylyltransferase: DM992_07880.
* Alternative to steps 3-4: Adenosyl cobyrinate hexaamide <=> Adenosyl cobinamide phosphate. Adenosyl cobyrinate hexaamide + D-1-Aminopropan-2-ol O-phosphate + ATP <=> Adenosyl cobinamide phosphate + ADP + Orthophosphate (R06529, EC 6.3.1.10). Catalysed by cobalamin biosynthesis protein CobC: DM992_07870; adenosylcobinamide-phosphate synthase: DM992_07875, DM992_16240.
5. Adenosyl cobinamide phosphate <=> Adenosine-GDP-cobinamide. Adenosyl cobinamide phosphate + GTP <=> Adenosine-GDP-cobinamide + Diphosphate (R05222, EC 2.7.7.62). Catalysed by adenosylcobinamide kinase / adenosylcobinamide-phosphate guanylyltransferase: DM992_07880.
6. New starting compound: Dimethylbenzimidazole <=> N1-(5-Phospho-alpha-D-ribosyl)-5,6-dimethylbenzimidazole. Nicotinate D-ribonucleotide + Dimethylbenzimidazole <=> Nicotinate + N1-(5-Phospho-alpha-D-ribosyl)-5,6-dimethylbenzimidazole + H+ (R04148, EC 2.4.2.21). Catalysed by nicotinate-nucleotide--dimethylbenzimidazole phosphoribosyltransferase: cobT (DM992_07850).
7. N1-(5-Phospho-alpha-D-ribosyl)-5,6-dimethylbenzimidazole <=> alpha-Ribazole. N1-(5-Phospho-alpha-D-ribosyl)-5,6-dimethylbenzimidazole + H2O <=> alpha-Ribazole + Orthophosphate (R04594, EC 3.1.3.73). Catalysed by alpha-ribazole phosphatase: cobC (DM992_07860).
8. Adenosine-GDP-cobinamide + alpha-Ribazole <=> Cobamide coenzyme. Cobamide coenzyme + GMP <=> Adenosine-GDP-cobinamide + alpha-Ribazole (R05223, EC 2.7.8.26). Catalysed by adenosylcobinamide-GDP ribazoletransferase: DM992_07855.

Methylcitrate cycle (module M00982, complete in this genome):
1. Oxaloacetate + Propanoyl-CoA <=> 2-Methylcitrate. 2-Methylcitrate + CoA <=> Propanoyl-CoA + Oxaloacetate + H2O (R00931, EC 2.3.3.5). Catalysed by 2-methylcitrate synthase: DM992_25135.
2. 2-Methylcitrate <=> 2-Methyl-trans-aconitate. 2-Methylcitrate <=> 2-Methyl-trans-aconitate + H2O (R11263, EC 4.2.1.117). Catalysed by 2-methylcitrate dehydratase (2-methyl-trans-aconitate forming): acnD (DM992_25130).
3. 2-Methyl-trans-aconitate <=> (Z)-But-2-ene-1,2,3-tricarboxylate (R11264, EC 5.3.3.-). Catalysed by 2-methylaconitate isomerase: prpF (DM992_25125).
* Alternative to steps 2-3: 2-Methylcitrate <=> (Z)-But-2-ene-1,2,3-tricarboxylate. 2-Methylcitrate <=> (Z)-But-2-ene-1,2,3-tricarboxylate + H2O (R04424, EC 4.2.1.79). Catalysed by 2-methylcitrate dehydratase: prpD (DM992_30495), DM992_38765.
4. (Z)-But-2-ene-1,2,3-tricarboxylate <=> (2S,3R)-3-Hydroxybutane-1,2,3-tricarboxylate. (2S,3R)-3-Hydroxybutane-1,2,3-tricarboxylate <=> (Z)-But-2-ene-1,2,3-tricarboxylate + H2O (R04425, EC 4.2.1.99). Catalysed by aconitate hydratase 2 / 2-methylisocitrate dehydratase: acnB; aconitate hydratase A / 2-methylisocitrate dehydratase: acnA.
5. (2S,3R)-3-Hydroxybutane-1,2,3-tricarboxylate <=> Succinate. (2S,3R)-3-Hydroxybutane-1,2,3-tricarboxylate <=> Pyruvate + Succinate (R00409, EC 4.1.3.30). Catalysed by isocitrate/methylisocitrate lyase: DM992_10125, DM992_22905; methylisocitrate lyase: DM992_25140.
6. Succinate <=> Fumarate. Reaction R02164 (DM992_30530, sdhB, sdhC, sdhD), as in step 8 of module M00009.
7. Fumarate <=> (S)-Malate. Reaction R01082 (DM992_09130, fumC), as in step 9 of module M00009.
8. (S)-Malate <=> Oxaloacetate. Reaction R00342 (DM992_30510), as in step 10 of module M00009. Alternatively: Reaction R00361 (mqo), as in step 10 of module M00009.

Riboflavin biosynthesis, plants and bacteria, GTP => riboflavin/FMN/FAD (module M00125, complete in this genome):
1. GTP <=> 2,5-Diamino-6-(5-phospho-D-ribosylamino)pyrimidin-4(3H)-one. GTP + 4 H2O <=> Formate + 2,5-Diamino-6-(5-phospho-D-ribosylamino)pyrimidin-4(3H)-one + 2 Orthophosphate (R00425, EC 3.5.4.25). Catalysed by GTP cyclohydrolase II: ribA (DM992_20855); 3,4-dihydroxy 2-butanone 4-phosphate synthase / GTP cyclohydrolase II: ribB (DM992_16880), ribB (DM992_18265).
2. 2,5-Diamino-6-(5-phospho-D-ribosylamino)pyrimidin-4(3H)-one <=> 5-Amino-6-(5'-phosphoribosylamino)uracil. 2,5-Diamino-6-(5-phospho-D-ribosylamino)pyrimidin-4(3H)-one + H2O <=> 5-Amino-6-(5'-phosphoribosylamino)uracil + Ammonia (R03459, EC 3.5.4.26). Catalysed by diaminohydroxyphosphoribosylaminopyrimidine deaminase / 5-amino-6-(5-phosphoribosylamino)uracil reductase: ribD (DM992_16865).
3. 5-Amino-6-(5'-phosphoribosylamino)uracil <=> 5-Amino-6-(5'-phospho-D-ribitylamino)uracil. 5-Amino-6-(5'-phospho-D-ribitylamino)uracil + NADP+ <=> 5-Amino-6-(5'-phosphoribosylamino)uracil + NADPH + H+ (R03458, EC 1.1.1.193). Catalysed by diaminohydroxyphosphoribosylaminopyrimidine deaminase / 5-amino-6-(5-phosphoribosylamino)uracil reductase: ribD.
4. 5-Amino-6-(5'-phospho-D-ribitylamino)uracil <=> 5-Amino-6-(1-D-ribitylamino)uracil. 5-Amino-6-(5'-phospho-D-ribitylamino)uracil + H2O <=> 5-Amino-6-(1-D-ribitylamino)uracil + Orthophosphate (R07280, EC 3.1.3.104). Catalysed by FMN hydrolase / 5-amino-6-(5-phospho-D-ribitylamino)uracil phosphatase: DM992_28550.
5. New starting compound: D-Ribulose 5-phosphate <=> L-3,4-Dihydroxybutan-2-one 4-phosphate. D-Ribulose 5-phosphate <=> L-3,4-Dihydroxybutan-2-one 4-phosphate + Formate (R07281, EC 4.1.99.12). Catalysed by 3,4-dihydroxy 2-butanone 4-phosphate synthase: ribB (DM992_06530); 3,4-dihydroxy 2-butanone 4-phosphate synthase / GTP cyclohydrolase II: ribB.
6. 5-Amino-6-(1-D-ribitylamino)uracil + L-3,4-Dihydroxybutan-2-one 4-phosphate <=> 6,7-Dimethyl-8-(D-ribityl)lumazine. 5-Amino-6-(1-D-ribitylamino)uracil + L-3,4-Dihydroxybutan-2-one 4-phosphate <=> 6,7-Dimethyl-8-(D-ribityl)lumazine + 2 H2O + Orthophosphate (R04457, EC 2.5.1.78). Catalysed by 6,7-dimethyl-8-ribityllumazine synthase: DM992_16885.
7. 6,7-Dimethyl-8-(D-ribityl)lumazine <=> Riboflavin. 2 6,7-Dimethyl-8-(D-ribityl)lumazine <=> Riboflavin + 5-Amino-6-(1-D-ribitylamino)uracil (R00066, EC 2.5.1.9). Catalysed by riboflavin synthase: DM992_16870, DM992_29770.
8. Riboflavin <=> FMN. ATP + Riboflavin <=> ADP + FMN (R00549, EC 2.7.1.26). Catalysed by riboflavin kinase / FMN adenylyltransferase: DM992_07545.
9. FMN <=> FAD. ATP + FMN <=> Diphosphate + FAD (R00161, EC 2.7.7.2). Catalysed by riboflavin kinase / FMN adenylyltransferase: DM992_07545.

Histidine biosynthesis, PRPP => histidine (module M00026, complete in this genome):
1. 5-Phospho-alpha-D-ribose 1-diphosphate <=> 1-(5-Phospho-D-ribosyl)-ATP. 1-(5-Phospho-D-ribosyl)-ATP + Diphosphate <=> ATP + 5-Phospho-alpha-D-ribose 1-diphosphate (R01071, EC 2.4.2.17). Catalysed by ATP phosphoribosyltransferase: DM992_02000; ATP phosphoribosyltransferase regulatory subunit: DM992_11630.
2. 1-(5-Phospho-D-ribosyl)-ATP <=> Phosphoribosyl-AMP. 1-(5-Phospho-D-ribosyl)-ATP + H2O <=> Phosphoribosyl-AMP + Diphosphate (R04035, EC 3.6.1.31). Catalysed by phosphoribosyl-ATP pyrophosphohydrolase: DM992_01955.
3. Phosphoribosyl-AMP <=> 5-(5-Phospho-D-ribosylaminoformimino)-1-(5-phosphoribosyl)-imidazole-4-carboxamide. Phosphoribosyl-AMP + H2O <=> 5-(5-Phospho-D-ribosylaminoformimino)-1-(5-phosphoribosyl)-imidazole-4-carboxamide (R04037, EC 3.5.4.19). Catalysed by phosphoribosyl-AMP cyclohydrolase: DM992_01960.
4. 5-(5-Phospho-D-ribosylaminoformimino)-1-(5-phosphoribosyl)-imidazole-4-carboxamide <=> N-(5'-Phospho-D-1'-ribulosylformimino)-5-amino-1-(5''-phospho-D-ribosyl)-4-imidazolecarboxamide (R04640, EC 5.3.1.16). Catalysed by phosphoribosylformimino-5-aminoimidazole carboxamide ribotide isomerase: DM992_01970.
5. N-(5'-Phospho-D-1'-ribulosylformimino)-5-amino-1-(5''-phospho-D-ribosyl)-4-imidazolecarboxamide <=> D-erythro-1-(Imidazol-4-yl)glycerol 3-phosphate. N-(5'-Phospho-D-1'-ribulosylformimino)-5-amino-1-(5''-phospho-D-ribosyl)-4-imidazolecarboxamide + L-Glutamine <=> D-erythro-1-(Imidazol-4-yl)glycerol 3-phosphate + 1-(5'-Phosphoribosyl)-5-amino-4-imidazolecarboxamide + L-Glutamate (R04558, EC 4.3.2.10). Catalysed by imidazole glycerol-phosphate synthase subunit HisF: DM992_01965; imidazole glycerol-phosphate synthase subunit HisH: DM992_01975.
6. D-erythro-1-(Imidazol-4-yl)glycerol 3-phosphate <=> 3-(Imidazol-4-yl)-2-oxopropyl phosphate. D-erythro-1-(Imidazol-4-yl)glycerol 3-phosphate <=> 3-(Imidazol-4-yl)-2-oxopropyl phosphate + H2O (R03457, EC 4.2.1.19). Catalysed by imidazoleglycerol-phosphate dehydratase: DM992_01985.
7. 3-(Imidazol-4-yl)-2-oxopropyl phosphate <=> L-Histidinol phosphate. L-Histidinol phosphate + 2-Oxoglutarate <=> 3-(Imidazol-4-yl)-2-oxopropyl phosphate + L-Glutamate (R03243, EC 2.6.1.9). Catalysed by histidinol-phosphate aminotransferase: DM992_01990, DM992_05855, DM992_34520.
8. L-Histidinol phosphate <=> L-Histidinol. Reaction R03013. No gene is listed for this step.
9. L-Histidinol <=> L-Histidinal. L-Histidinol + NAD+ <=> L-Histidinal + NADH + H+ (R03012, EC 1.1.1.23). Catalysed by histidinol dehydrogenase: hisD (DM992_01995).
10. L-Histidinal <=> L-Histidine. L-Histidinal + H2O + NAD+ <=> L-Histidine + NADH + H+ (R01163, EC 1.1.1.23). Catalysed by histidinol dehydrogenase: hisD.

Leucine degradation, leucine => acetoacetate + acetyl-CoA (module M00036, complete in this genome):
1. L-Leucine <=> 4-Methyl-2-oxopentanoate. L-Leucine + 2-Oxoglutarate <=> 4-Methyl-2-oxopentanoate + L-Glutamate (R01090, EC 2.6.1.42). Catalysed by branched-chain amino acid aminotransferase: DM992_06815.
2. 4-Methyl-2-oxopentanoate + Enzyme N6-(lipoyl)lysine => [Dihydrolipoyllysine-residue (2-methylpropanoyl)transferase] S-(3-methylbutanoyl)dihydrolipoyllysine. 4-Methyl-2-oxopentanoate + Thiamin diphosphate <=> 3-Methyl-1-hydroxybutyl-ThPP + CO2 (R07601, EC 1.2.4.4). Catalysed by 2-oxoisovalerate dehydrogenase E1 component subunit alpha: DM992_15375; 2-oxoisovalerate dehydrogenase E1 component subunit beta: DM992_15370. Then: 3-Methyl-1-hydroxybutyl-ThPP + Enzyme N6-(lipoyl)lysine <=> [Dihydrolipoyllysine-residue (2-methylpropanoyl)transferase] S-(3-methylbutanoyl)dihydrolipoyllysine + Thiamin diphosphate (R07602, EC 1.2.4.4). Catalysed by 2-oxoisovalerate dehydrogenase E1 component subunit alpha: DM992_15375; 2-oxoisovalerate dehydrogenase E1 component subunit beta: DM992_15370.
3. [Dihydrolipoyllysine-residue (2-methylpropanoyl)transferase] S-(3-methylbutanoyl)dihydrolipoyllysine <=> 3-Methylbutanoyl-CoA + Enzyme N6-(dihydrolipoyl)lysine. 3-Methylbutanoyl-CoA + Enzyme N6-(dihydrolipoyl)lysine <=> CoA + [Dihydrolipoyllysine-residue (2-methylpropanoyl)transferase] S-(3-methylbutanoyl)dihydrolipoyllysine (R04097, EC 2.3.1.168). Catalysed by 2-oxoisovalerate dehydrogenase E2 component (dihydrolipoyl transacylase): DM992_15365.
4. Enzyme N6-(dihydrolipoyl)lysine <=> Enzyme N6-(lipoyl)lysine. Reaction R07618 (lpdA), as in step 6 of module M00009.
5. From the product of step 3: 3-Methylbutanoyl-CoA <=> 3-Methylcrotonyl-CoA. 3-Methylbutanoyl-CoA + FAD <=> 3-Methylcrotonyl-CoA + FADH2 (R04095, EC 1.3.8.4, 1.3.8.7). Catalysed by acyl-CoA dehydrogenase: DM992_12800, DM992_19210, DM992_26975, DM992_36020; isovaleryl-CoA dehydrogenase: DM992_23745.
6. 3-Methylcrotonyl-CoA <=> 3-Methylglutaconyl-CoA. ATP + 3-Methylcrotonyl-CoA + HCO3- <=> ADP + Orthophosphate + 3-Methylglutaconyl-CoA (R04138, EC 6.4.1.4). Catalysed by 3-methylcrotonyl-CoA carboxylase alpha subunit: DM992_23730; 3-methylcrotonyl-CoA carboxylase beta subunit: DM992_23740.
7. 3-Methylglutaconyl-CoA <=> (S)-3-Hydroxy-3-methylglutaryl-CoA. (S)-3-Hydroxy-3-methylglutaryl-CoA <=> 3-Methylglutaconyl-CoA + H2O (R02085, EC 4.2.1.18). Catalysed by methylglutaconyl-CoA hydratase: DM992_23735, DM992_32065.
8. (S)-3-Hydroxy-3-methylglutaryl-CoA <=> Acetoacetate. (S)-3-Hydroxy-3-methylglutaryl-CoA <=> Acetyl-CoA + Acetoacetate (R01360, EC 4.1.3.4). Catalysed by hydroxymethylglutaryl-CoA lyase: DM992_05050, DM992_12615.

Gluconeogenesis, oxaloacetate => fructose-6P (module M00003, complete in this genome):
1. Oxaloacetate <=> Phosphoenolpyruvate. GTP + Oxaloacetate <=> GDP + Phosphoenolpyruvate + CO2 (R00431, EC 4.1.1.32). Catalysed by phosphoenolpyruvate carboxykinase (GTP): DM992_32795. Alternatively: ITP + Oxaloacetate <=> IDP + Phosphoenolpyruvate + CO2 (R00726, EC 4.1.1.32). Catalysed by phosphoenolpyruvate carboxykinase (GTP): DM992_32795.
2. Phosphoenolpyruvate <=> 2-Phospho-D-glycerate. Reaction R00658 (DM992_09705), as in step 9 of module M00001.
3. 2-Phospho-D-glycerate <=> 3-Phospho-D-glycerate. Reaction R01518 (DM992_05585, DM992_00575), as in step 8 of module M00001.
4. 3-Phospho-D-glycerate <=> 3-Phospho-D-glyceroyl phosphate. Reaction R01512 (pgk), as in step 7 of module M00001.
5. 3-Phospho-D-glyceroyl phosphate <=> D-Glyceraldehyde 3-phosphate. Reaction R01061 (gap), as in step 6 of module M00001.
6. D-Glyceraldehyde 3-phosphate <=> Glycerone phosphate. Reaction R01015 (DM992_08800), as in step 5 of module M00001.
7. Glycerone phosphate + D-Glyceraldehyde 3-phosphate <=> D-Fructose 1,6-bisphosphate. Reaction R01068 (DM992_06840), as in step 4 of module M00001.
8. D-Fructose 1,6-bisphosphate <=> D-Fructose 6-phosphate. D-Fructose 1,6-bisphosphate + H2O <=> D-Fructose 6-phosphate + Orthophosphate (R00762, EC 3.1.3.11). Catalysed by fructose-1,6-bisphosphatase I: DM992_16565.

Ubiquinone biosynthesis, prokaryotes, chorismate (+ polyprenyl-PP) => ubiquinol (module M00117, complete in this genome):
1. Chorismate <=> 4-Hydroxybenzoate. 4-Hydroxybenzoate + Pyruvate <=> Chorismate (R01302, EC 4.1.3.40). Catalysed by chorismate lyase: DM992_08315; chorismate lyase / 3-hydroxybenzoate synthase: DM992_06160.
2. 4-Hydroxybenzoate + all-trans-Polyprenyl diphosphate <=> 4-Hydroxy-3-polyprenylbenzoate. all-trans-Polyprenyl diphosphate + 4-Hydroxybenzoate <=> 4-Hydroxy-3-polyprenylbenzoate + Diphosphate (R05000, EC 2.5.1.39). Catalysed by 4-hydroxybenzoate polyprenyltransferase: DM992_00360.
3. 4-Hydroxy-3-polyprenylbenzoate <=> 2-Polyprenylphenol. 2-Polyprenylphenol + CO2 <=> 4-Hydroxy-3-polyprenylbenzoate (R04985, EC 4.1.1.98). Catalysed by 4-hydroxy-3-polyprenylbenzoate decarboxylase: DM992_16905; flavin prenyltransferase: DM992_01525.
4. 2-Polyprenylphenol <=> 2-Polyprenyl-6-hydroxyphenol. 2-Polyprenylphenol + NADPH + H+ + Oxygen <=> 2-Polyprenyl-6-hydroxyphenol + NADP+ + H2O (R08768, EC 1.14.13.240). Catalysed by 2-polyprenylphenol 6-hydroxylase: DM992_01440.
5. 2-Polyprenyl-6-hydroxyphenol <=> 2-Polyprenyl-6-methoxyphenol. 2-Polyprenyl-6-hydroxyphenol + S-Adenosyl-L-methionine <=> 2-Polyprenyl-6-methoxyphenol + S-Adenosyl-L-homocysteine (R08769, EC 2.1.1.222). Catalysed by 2-polyprenyl-6-hydroxyphenyl methylase / 3-demethylubiquinone-9 3-methyltransferase: DM992_16420.
6. 2-Polyprenyl-6-methoxyphenol <=> 2-Methoxy-6-all-trans-polyprenyl-1,4-benzoquinol. 2-Polyprenyl-6-methoxyphenol + Oxygen <=> 2-Methoxy-6-all-trans-polyprenyl-1,4-benzoquinol + H2O (R12658, EC 1.14.13.-). Catalysed by 2-octaprenyl-6-methoxyphenol hydroxylase: DM992_00530.
7. 2-Methoxy-6-all-trans-polyprenyl-1,4-benzoquinol <=> 5-Methoxy-2-methyl-3-(all-trans-polyprenyl)benzene-1,4-diol. S-Adenosyl-L-methionine + 2-Methoxy-6-all-trans-polyprenyl-1,4-benzoquinol <=> S-Adenosyl-L-homocysteine + 5-Methoxy-2-methyl-3-(all-trans-polyprenyl)benzene-1,4-diol (R09737, EC 2.1.1.201). Catalysed by demethylmenaquinone methyltransferase / 2-methoxy-6-polyprenyl-1,4-benzoquinol methylase: DM992_06290.
8. 5-Methoxy-2-methyl-3-(all-trans-polyprenyl)benzene-1,4-diol <=> 3-Demethylubiquinol. 5-Methoxy-2-methyl-3-(all-trans-polyprenyl)benzene-1,4-diol + Reduced acceptor + Oxygen <=> 3-Demethylubiquinol + Acceptor + H2O (R12067, EC 1.14.99.60). Catalysed by 3-demethoxyubiquinol 3-hydroxylase: DM992_01280.
9. 3-Demethylubiquinol <=> Ubiquinol. S-Adenosyl-L-methionine + 3-Demethylubiquinol <=> S-Adenosyl-L-homocysteine + Ubiquinol (R12657, EC 2.1.1.64). Catalysed by 2-polyprenyl-6-hydroxyphenyl methylase / 3-demethylubiquinone-9 3-methyltransferase: DM992_16420.

Deoxyribonucleotide biosynthesis, ADP/GDP/CDP/UDP => dATP/dGTP/dCTP/dUTP (module M00053, complete in this genome):
1. ADP <=> dADP. dADP + Thioredoxin disulfide + H2O <=> Thioredoxin + ADP (R02017, EC 1.17.4.1). Catalysed by ribonucleoside-diphosphate reductase alpha chain: DM992_01030; ribonucleoside-diphosphate reductase beta chain: DM992_01020.
2. dADP <=> dATP. ATP + dADP <=> ADP + dATP (R01137, EC 2.7.4.6). Catalysed by nucleoside-diphosphate kinase: DM992_11560.
3. New starting compound: GDP <=> dGDP. dGDP + Thioredoxin disulfide + H2O <=> GDP + Thioredoxin (R02019, EC 1.17.4.1). Catalysed by ribonucleoside-diphosphate reductase alpha chain: DM992_01030; ribonucleoside-diphosphate reductase beta chain: DM992_01020.
4. dGDP <=> dGTP. ATP + dGDP <=> ADP + dGTP (R01857, EC 2.7.4.6). Catalysed by nucleoside-diphosphate kinase: DM992_11560.
